Amino sugar and nucleotide sugar metabolism in Ligilactobacillus agilis
Subsystem of Lactobacillus agilis strain UMNLA4 (Tjmoutinho/Lactobacillus), a genome-scale metabolic model of Ligilactobacillus agilis. It holds 14 reactions and 16 genes.
The model file names no subsystems; reactions are grouped by the subsystem or pathway that their identifiers have in BiGG, VMH, KEGG or MetaCyc, so a group may be only a fragment of its pathway.

1. CDP-3,6-dideoxy-D-glucose 2-epimerase, EC 5.1.3.10
   CDPparatose ⇌ CDPtyvelose  (cytosol)
   Genes: 1601_._13_._peg_._590

2. N-Acetyl-D-glucosamine 1-phosphate 1,6-phosphomutase, EC 5.4.2.3
   N-Acetyl-D-glucosamine 6-phosphate ⇌ N-Acetyl-D-glucosamine1-phosphate  (cytosol)
   Genes: 1601_._13_._peg_._839

3. UTP:N-acetyl-alpha-D-glucosamine-1-phosphate uridylyltransferase, EC 2.7.7.23
   UTP + N-Acetyl-D-glucosamine1-phosphate ⇌ PPi + UDP-N-acetylglucosamine  (cytosol)
   Genes: (1601_._13_._peg_._984 and 1601_._13_._peg_._984) or 1601_._13_._peg_._2049

4. UDP-N-acetyl-D-glucosamine 2-epimerase, EC 3.2.1.183, 5.1.3.14
   H2O + UDP-N-acetylglucosamine → UDP + N-Acetyl-D-mannosamine  (cytosol)
   Genes: 1601_._13_._peg_._590

5. UDP-N-acetyl-D-glucosamine 4-epimerase, EC 5.1.3.2, 5.1.3.7
   UDP-N-acetylglucosamine ⇌ UDP-N-acetyl-D-galactosamine  (cytosol)
   Genes: 1601_._13_._peg_._1553 or 1601_._13_._peg_._969

6. UDP-N-acetyl-D-glucosamine 2-epimerase, EC 5.1.3.14
   UDP-N-acetylglucosamine ⇌ UDP-N-acetyl-D-mannosamine  (cytosol)
   Genes: 1601_._13_._peg_._590

7. Phosphoenolpyruvate:UDP-N-acetyl-D-glucosamine 1-carboxyvinyl-transferase, EC 2.5.1.7
   UDP-N-acetylglucosamine + Phosphoenolpyruvate ⇌ Phosphate + UDP-N-acetylglucosamine enolpyruvate  (cytosol)
   Genes: 1601_._13_._peg_._56 or 1601_._13_._peg_._570

8. UDP-N-acetylmuramate:NADP+ oxidoreductase, EC 1.1.1.158, 1.3.1.98
   NADP + UDP-MurNAc ⇌ NADPH + H+ + UDP-N-acetylglucosamine enolpyruvate  (cytosol)
   Genes: 1601_._13_._peg_._2041

9. N-Acetyl-D-glucosamine-6-phosphate amidohydrolase, EC 3.5.1.25
   H2O + N-Acetyl-D-glucosamine 6-phosphate ⇌ Acetate + D-Glucosamine phosphate  (cytosol)
   Genes: 1601_._13_._peg_._1728

10. D-glucosamine-6-phosphate aminohydrolase (ketol isomerizing), EC 3.5.99.6
   H2O + D-Glucosamine phosphate → NH3 + D-fructose-6-phosphate  (cytosol)
   Genes: 1601_._13_._peg_._991

11. D-Glucosamine 1-phosphate 1,6-phosphomutase, EC 5.4.2.10
   D-Glucosamine1-phosphate ⇌ D-Glucosamine phosphate  (cytosol)
   Genes: 1601_._13_._peg_._1990 or 1601_._13_._peg_._2045 or 1601_._13_._peg_._968

12. N-Acetyl-D-glucosamine 6-phosphate 2-epimerase, EC 5.1.3.9
   N-Acetyl-D-glucosamine 6-phosphate ⇌ N-Acetylmannosamine 6-phosphate  (cytosol)
   Genes: 1601_._13_._peg_._693

13. Acetyl-CoA:D-glucosamine-1-phosphate N-acetyltransferase, EC 2.3.1.157
   Acetyl-CoA + D-Glucosamine1-phosphate → CoA + H+ + N-Acetyl-D-glucosamine1-phosphate  (cytosol)
   Genes: 1601_._13_._peg_._984 and 1601_._13_._peg_._984

14. ATP:D-galacturonate 1-phosphotransferase, EC 2.7.1.44
   ATP + D-Galacturonate ⇌ ADP + H+ + D-Galacturonate 1-phosphate  (cytosol)
   Genes: 1601_._13_._peg_._2243

Genes: 1601_._13_._peg_._590, 1601_._13_._peg_._1553, 1601_._13_._peg_._969, 1601_._13_._peg_._839, 1601_._13_._peg_._1728, 1601_._13_._peg_._991, 1601_._13_._peg_._693, 1601_._13_._peg_._2041, 1601_._13_._peg_._56, 1601_._13_._peg_._570, 1601_._13_._peg_._984, 1601_._13_._peg_._2243, 1601_._13_._peg_._1990, 1601_._13_._peg_._2045, 1601_._13_._peg_._968, 1601_._13_._peg_._2049